Ubiquinone and other terpenoid-quinone biosynthesis in Rickettsia akari str. Hartford
Subsystem of KBase model GCF_000018205.1, a genome-scale metabolic model of Rickettsia akari str. Hartford. It holds 15 reactions and 7 genes.
The model file names no subsystems; reactions are grouped by the subsystem or pathway that their identifiers have in BiGG, VMH, KEGG or MetaCyc, so a group may be only a fragment of its pathway.

reaction | equation | compartment | EC | gene rule | PMID
solanesyl-diphosphate:4-hydroxybenzoate nonaprenyltransferase | 4-Hydroxybenzoate + Solanesyl diphosphate <-> PPi + H+ + Nonaprenyl-4-hydroxybenzoate | cytosol | 2.5.1.39 | A1C_RS04795 | -
L-Tyrosine:2-oxoglutarate aminotransferase | 2-Oxoglutarate + L-Tyrosine <-> L-Glutamate + p-hydroxyphenylpyruvate | cytosol | 2.6.1.1, 2.6.1.5, 2.6.1.57 | A1C_RS00600 | -
all-trans-octaprenyl-diphosphate:4-hydroxybenzoate 3-octaprenyltransferase | 4-Hydroxybenzoate + Farnesylfarnesylgeraniol -> PPi + H+ + 3-Octaprenyl-4-hydroxybenzoate | cytosol | 2.5.1.-, 2.5.1.39 | A1C_RS04795 | -
3-octaprenyl-4-hydroxybenzoate carboxy-lyase | H+ + 3-Octaprenyl-4-hydroxybenzoate -> CO2 + 2-Octaprenylphenol | cytosol | 4.1.1.- | A1C_RS05675 or A1C_RS03575 | -
rxn03394 | NADPH + O2 + H+ + 2-Octaprenylphenol -> H2O + NADP + 2-Octaprenyl-6-hydroxyphenol | cytosol | 1.14.13.- | A1C_RS04730 | -
S-adenosyl-L-methionine:3-(all-trans-octaprenyl)benzene-1,2-diol 2-O-methyltransferase | S-Adenosyl-L-methionine + 2-Octaprenyl-6-hydroxyphenol <-> S-Adenosyl-homocysteine + H+ + 2-Octaprenyl-6-methoxyphenol | cytosol | 2.1.1.222 | A1C_RS04370 | -
3-demethylubiquinone-9 3-o-methyltransferase | S-Adenosyl-L-methionine + 2-Octaprenyl-3-methyl-5-hydroxy-6-methoxy-1,4-benzoquinone <-> S-Adenosyl-homocysteine + H+ + Ubiquinone-8 | cytosol | 2.1.1.64 | A1C_RS04370 | -
chorismate pyruvate-lyase (4-hydroxybenzoate-forming) | Pyruvate + 4-Hydroxybenzoate -> Chorismate | cytosol | 4.1.3.40 | - | -
Chorismate hydroxymutase | Chorismate -> Isochorismate | cytosol | 5.4.4.2, 5.4.99.6 | - | -
(1R,6R)-6-hydroxy-2-succinylcyclohexa-2,4-diene-1-carboxylate hydrolyase (2-succinylbenzoate-forming) | SHCHC -> H2O + Succinylbenzoate | cytosol | 4.2.1.113 | - | -
O-Succinylbenzoate:CoA ligase (AMP-forming) | ATP + CoA + Succinylbenzoate -> PPi + AMP + H+ + Succinylbenzoyl-CoA | cytosol | 6.2.1.26 | - | -
O-Succinylbenzoyl-CoA 1,4-dihydroxy-2-naphthoate-lyase | Succinylbenzoyl-CoA -> CoA + 1-4-Dihydroxy-2-naphthoate | cytosol | 4.1.3.36 | - | -
trans-cinnamate,NADPH:oxygen oxidoreductase (4-hydroxylating) | H2O + NADP + 4-Coumarate -> NADPH + O2 + H+ + (E)-Cinnamate | cytosol | 1.14.13.11 | - | -
rxn03397_c0 | S-Adenosyl-L-methionine + 2-Octaprenyl-6-methoxy-1,4-benzoquinone -> S-Adenosyl-homocysteine + H+ + 2-Octaprenyl-3-methyl-6-methoxy-1,4-benzoquinone | cytosol | 2.1.1.201 | - | -
2-Octaprenyl-3-methyl-6-methoxy-1,4-benzoquinone ,NADPH2:oxygen oxidoreductase | NADPH + O2 + H+ + 2-Octaprenyl-3-methyl-6-methoxy-1,4-benzoquinone -> H2O + NADP + 2-Octaprenyl-3-methyl-5-hydroxy-6-methoxy-1,4-benzoquinone | cytosol | 1.14.13.- | A1C_RS01240 | -